One subsystem of AGORA2 Staphylococcus epidermidis VCU123, a genome-scale metabolic model of Staphylococcus epidermidis VCU123, version 2.01: 10 reactions and 9 genes.

reaction | equation | compartment | EC | gene rule | PMID
geranylgeranyltranstransferase | 2-trans,6-trans,10-trans-geranylgeranyl diphosphate(3-) + Isopentenyl diphosphate -> all-trans-Pentaprenyl diphosphate + Diphosphate | cytosol | 2.5.1.81 | SEVCU123_RS06550 or SEVCU123_RS06560 | -
trans-pentaprenyltranstransferase | Isopentenyl diphosphate + all-trans-Pentaprenyl diphosphate -> all-trans-Hexaprenyl diphosphate + Diphosphate | cytosol | 2.5.1.90 | SEVCU123_RS06550 or SEVCU123_RS06560 | -
trans-hexaprenyltranstransferase | all-trans-Hexaprenyl diphosphate + Isopentenyl diphosphate -> all-trans-Heptaprenyl diphosphate + Diphosphate | cytosol | 2.5.1.30 | SEVCU123_RS06560 and SEVCU123_RS06550 | -
all-trans-Heptaprenyltransferase | all-trans-Heptaprenyl diphosphate + Isopentenyl diphosphate -> all-trans-Octaprenyl diphosphate + Diphosphate | cytosol | 2.5.1.90 | - | -
dimethylallyl-diphosphate:leachianone-G 2-dimethylallyltransferase | Dimethylallyl diphosphate + Leachianone G <-> Diphosphate + Sophoraflavanone G | cytosol | - | SEVCU123_RS05605 | -
2-C-methyl-D-erythritol 4-phosphate cytidylyltransferase | 2-C-methyl-D-erythritol 4-phosphate + CTP + H+ -> 4-(cytidine 5-diphospho)-2-C-methyl-D-erythritol + Diphosphate | cytosol | 2.7.7.60 | SEVCU123_RS07815 or EQW00_RS11040 | -
4-(cytidine 5-diphospho)-2-C-methyl-D-erythritol kinase | 4-(cytidine 5-diphospho)-2-C-methyl-D-erythritol + ATP -> 2-phospho-4-(cytidine 5-diphospho)-2-C-methyl-D-erythritol + ADP + H+ | cytosol | 2.7.1.148 | SEVCU123_RS10390 | -
dimethylallyl-diphosphate:naringenin 8-dimethylallyltransferase | Dimethylallyl diphosphate + Naringenin <-> Flavaprenin + Diphosphate | cytosol | - | SEVCU123_RS10560 | -
S-prenyl-L-cysteine:oxygen oxidoreductase | H2O + O2 + Prenyl-L-cysteine -> L-cysteine + Hydrogen peroxide + Prenal | cytosol | - | WP_002456531.1 or WP_002470603.1 | -
prenyl transferase | Farnesyl diphosphate + 4 Isopentenyl diphosphate -> all-trans-Heptaprenyl diphosphate + 4 Diphosphate | cytosol | 2.5.1.30 | - | -

Genes: SEVCU123_RS10390, SEVCU123_RS06550, SEVCU123_RS06560, SEVCU123_RS05605, SEVCU123_RS07815, EQW00_RS11040, SEVCU123_RS10560, WP_002456531.1, WP_002470603.1

Subsystem: Terpenoid backbone biosynthesis